Roseibacterium-elongatum (paromita98/RECONSTRUCTION-OF-GENOME-SCALE-METABOLIC-MODEL): adenine and adenosine salvage I
Organism: Roseicyclus elongatus
15 reactions and 3 genes.

1. Adenosine:phosphate alpha-D-ribosyltransferase (rxn01138_c0), EC 2.4.2.1
   Phosphate + Adenosine ⇌ Adenine + Ribose 1-phosphate  (cytosol)
   Genes: NZ_CP004372_1_1656373_1657062

2. AMP:diphosphate phospho-D-ribosyltransferase (rxn00139_c0), EC 2.4.2.7
   Adenine + PRPP → PPi + H+ + AMP  (cytosol)
   Genes: NZ_CP004372_1_111030_111539

3. Deoxyadenosine:orthophosphate ribosyltransferase (rxn01859_c0), EC 2.4.2.1
   Phosphate + Deoxyadenosine ⇌ Adenine + deoxyribose-1-phosphate  (cytosol)
   Genes: NZ_CP004372_1_1656373_1657062

4. Deoxyguanosine:orthophosphate ribosyltransferase (rxn01446_c0), EC 2.4.2.2, 2.4.2.4
   Phosphate + Deoxyguanosine ⇌ Guanine + deoxyribose-1-phosphate  (cytosol)
   Genes: NZ_CP004372_1_1656373_1657062 or NZ_CP004372_1_3514472_3513186

5. GMP:diphosphate 5-phospho-alpha-D-ribosyltransferase (rxn00915_c0), EC 2.4.2.7
   PRPP + Guanine → PPi + H+ + GMP  (cytosol)
   Genes: NZ_CP004372_1_111030_111539

6. guanosine:phosphate alpha-D-ribosyltransferase (rxn01548_c0), EC 2.4.2.1
   Phosphate + Guanosine ⇌ Ribose 1-phosphate + Guanine  (cytosol)
   Genes: NZ_CP004372_1_1656373_1657062

7. inosine:phosphate alpha-D-ribosyltransferase (rxn01358_c0), EC 2.4.2.1
   Phosphate + Inosine ⇌ Ribose 1-phosphate + HYXN  (cytosol)
   Genes: NZ_CP004372_1_1656373_1657062

8. Deoxyinosine:orthophosphate ribosyltransferase (rxn01985_c0), EC 2.4.2.2, 2.4.2.4
   Phosphate + Deoxyinosine ⇌ HYXN + deoxyribose-1-phosphate  (cytosol)
   Genes: NZ_CP004372_1_1656373_1657062 or NZ_CP004372_1_3514472_3513186

9. deoxyuridine:orthophosphate 2-deoxy-D-ribosyltransferase (rxn01799_c0), EC 2.4.2.2, 2.4.2.4
   Phosphate + Deoxyuridine ⇌ Uracil + deoxyribose-1-phosphate  (cytosol)
   Genes: NZ_CP004372_1_1656373_1657062 or NZ_CP004372_1_3514472_3513186

10. purine-nucleoside:phosphate ribosyltransferase (rxn01684_c0), EC 2.4.2.1
   Phosphate + Nebularine ⇌ Ribose 1-phosphate + Purine  (cytosol)
   Genes: NZ_CP004372_1_1656373_1657062

11. N-Ribosylnicotinamide:orthophosphate ribosyltransferase (rxn01646_c0), EC 2.4.2.1
   Phosphate + N-Ribosylnicotinamide → H+ + Nicotinamide + Ribose 1-phosphate  (cytosol)
   Genes: NZ_CP004372_1_1656373_1657062

12. Nicotinate D-ribonucleoside:orthophosphate ribosyltransferase (rxn01647_c0), EC 2.4.2.1
   Phosphate + Nicotinate D-ribonucleoside → H+ + Ribose 1-phosphate + Niacin  (cytosol)
   Genes: NZ_CP004372_1_1656373_1657062

13. Xanthosine:orthophosphate ribosyltransferase (rxn01649_c0), EC 2.4.2.1
   Phosphate + Xanthosine → Ribose 1-phosphate + XAN  (cytosol)
   Genes: NZ_CP004372_1_1656373_1657062

14. 1-(5'-Phosphoribosyl)-5-amino-4-imidazolecarboxamide:pyrophosphate phosphoribosyltransferase (rxn03039_c0), EC 2.4.2.7
   PRPP + 5-Amino-4-imidazolecarboxyamide → PPi + H+ + AICAR  (cytosol)
   Genes: NZ_CP004372_1_111030_111539

15. adenine phosphoribosyltransferase (rxn12778_c0), EC 2.4.2.7
   PPi + H+ + AICAR ⇌ PRPP + C04051  (cytosol)
   Genes: NZ_CP004372_1_111030_111539